GCA_900200035.1 (dienerlab/2026_strain_course): thiazole component of thiamine diphosphate biosynthesis II
Organism: an organism or community that the file does not name
17 reactions and 8 genes.

- H2O + O2 + Glycine → NH3 + H2O2 + Glyoxalate in the cytosol. glycine:oxygen oxidoreductase (deaminating) (EC 1.4.3.3, 1.4.3.19), no gene assigned. KEGG R00366; MetaNetX MNXR100352.
- H2O + O2 + D-Ornithine → NH3 + H2O2 + 2-Oxo-5-aminovalerate in the cytosol. D-Ornithine:oxygen oxidoreductase (deaminating) (EC 1.4.3.3, 1.4.3.19), no gene assigned. KEGG R02457; MetaNetX MNXR97759.
- O2 + D-Proline → H+ + H2O2 + 1-Pyrroline-2-carboxylate in the cytosol. D-Proline:oxygen oxidoreductase (deaminating) (EC 1.4.3.3, 1.4.3.19), no gene assigned. KEGG R02894; MetaNetX MNXR107807.
- H2O + O2 + D-Arginine → NH3 + H2O2 + 2-Oxo-5-guanidinopentanoate in the cytosol. D-Arginine:oxygen oxidoreductase (deaminating) (EC 1.4.3.3, 1.4.3.19), no gene assigned. KEGG R02923; MetaNetX MNXR97150.
- O2 + cis-4-Hydroxy-D-proline → H+ + H2O2 + 1-Pyrroline-4-hydroxy-2-carboxylate in the cytosol. cis-4-Hydroxy-D-proline:oxygen oxidoreductase (deaminating) (EC 1.4.3.3, 1.4.3.19), no gene assigned. KEGG R04221; MetaNetX MNXR108742.
- H2O + O2 + D-Alanine → NH3 + Pyruvate + H2O2 in the cytosol. D-alanine:oxygen oxidoreductase (deaminating) (EC 1.4.3.3, 1.4.3.19), no gene assigned. KEGG R05861; MetaNetX MNXR97134.
- H+ + Pyruvate + Glyceraldehyde3-phosphate → CO2 + 1-deoxy-D-xylulose5-phosphate in the cytosol. 1-Deoxy-D-xylulose-5-phosphate pyruvate-lyase (carboxylating) (EC 2.2.1.7), encoded by FZTC01000015_1_201. KEGG R05636; MetaNetX MNXR97831.
- 1-deoxy-D-xylulose5-phosphate + Iminoglycine + C-terminal Gly-NH-CH(2)-C(O)SH residue → 2 H2O + (2R,5Z)-4-methyl-5-[2-(phosphonatooxy)ethylidene]-2,5-dihydro-1,3-thiazole-2-carboxylate + C-terminal Gly-Gly residue in the cytosol. thiazole synthase (EC 2.8.1.10), encoded by FZTC01000008_1_18.
- (2R,5Z)-4-methyl-5-[2-(phosphonatooxy)ethylidene]-2,5-dihydro-1,3-thiazole-2-carboxylate → 2-(2-Carboxy-4-methylthiazol-5-yl)ethyl phosphate in the cytosol. 2-(2-carboxy-4-methylthiazol-5-yl)ethyl phosphate isomerase (EC 5.3.99.10), no gene assigned.
- ATP + C-terminal Gly-Gly residue → PPi + Adenylated-ThiS-Proteins in the cytosol. ATP:[ThiS] adenylyltransferase (EC 2.7.7.73), encoded by FZTC01000008_1_20 or FZTC01000015_1_793.
- 2 Reducedferredoxin + a ThiI persulfide + Adenylated-ThiS-Proteins → AMP + 2 Oxidizedferredoxin + a [ThiI sulfur-carrier protein]-L-cysteine + C-terminal Gly-NH-CH(2)-C(O)SH residue in the cytosol. RXN-9788 (EC 2.8.1.7), encoded by FZTC01000012_1_253 or FZTC01000019_1_737 or FZTC01000021_1_39 or FZTC01000022_1_389.
- L-Cysteine + a [ThiI sulfur-carrier protein]-L-cysteine → L-Alanine + a ThiI persulfide in the cytosol. RXN-9787 (EC 2.8.1.7), encoded by FZTC01000012_1_253 or FZTC01000019_1_737 or FZTC01000021_1_39 or FZTC01000022_1_389.
- H2O + O2 + Sarcosine → H2O2 + Glyoxalate + Methanamine in the cytosol. sarcosine:oxygen oxidoreductase (deaminating) (EC 1.4.3.3, 1.4.3.19), no gene assigned. KEGG R05862; MetaNetX MNXR109895.
- H2O + O2 + N-Ethylglycine → H2O2 + Glyoxalate + Ethylamine in the cytosol. N-ethylglycine:oxygen oxidoreductase (deaminating) (EC 1.4.3.3, 1.4.3.19), no gene assigned. KEGG R05863; MetaNetX MNXR109896.
- H2O + O2 + Cephalosporin C → NH3 + H2O2 + 7-(5-Carboxyl-5-oxopentanyl)aminocephalosporinate in the cytosol. cephalosporin C:oxygen oxidoreductase (deaminating) (EC 1.4.3.3, 1.4.3.19), no gene assigned. KEGG R07400; MetaNetX MNXR111049.
- H2O + H+ + O2 + D-Amino acid → NH3 + H2O2 + 2-Oxo acid in the cytosol. D-Amino-acid:oxygen oxidoreductase (deaminating) (EC 1.4.3.3, 1.4.3.19), no gene assigned. KEGG R01340; MetaNetX MNXR106934.
- O2 + Glycine → H+ + H2O2 + Iminoglycine in the cytosol. glycine oxidase (EC 1.4.3.3, 1.4.3.19), no gene assigned.

Genes: FZTC01000015_1_201, FZTC01000012_1_253, FZTC01000019_1_737, FZTC01000021_1_39, FZTC01000022_1_389, FZTC01000008_1_20, FZTC01000015_1_793, FZTC01000008_1_18